Inositol phosphate metabolism in Methanosarcina sp. MTP4
Subsystem of KBase model GCF_000970045.1, a genome-scale metabolic model of Methanosarcina sp. MTP4. It holds 3 reactions and 3 genes.
The model file names no subsystems; reactions are grouped by the subsystem or pathway that their identifiers have in BiGG, VMH, KEGG or MetaCyc, so a group may be only a fragment of its pathway.

1. 1D-myo-Inositol 1-phosphate phosphohydrolase, EC 3.1.3.25
   H2O + Inositol 1-phosphate → Phosphate + L-Inositol  (cytosol)
   Genes: MSMTP_RS07455

2. myo-Inositol-1-phosphate synthase
   Inositol 1-phosphate ⇌ D-glucose-6-phosphate  (cytosol)
   Genes: MSMTP_RS17420 and MSMTP_RS08760

3. 1D-myo-Inositol 4-phosphate phosphohydrolase, EC 3.1.3.25
   H2O + Inositol 4-phosphate → Phosphate + L-Inositol  (cytosol)
   Genes: MSMTP_RS07455